Zymomonas mobilis subsp. mobilis ZM4 (ModelSEED/ProjectNotebooks): Reactions with no subsystem (part 2 of 2)
Organism: Zymomonas mobilis subsp. mobilis ZM4 = ATCC 31821
258 reactions and 176 genes.

- H+ + Malonyl-acyl-carrierprotein- + 10-methyl-dodecanoyl-ACP -> 12-methyl-3-oxo-tetra-decanoyl-ACP + CO2 + ACP in the cytosol. 10-methyl-dodecanoyl-ACP:malonyl-[acyl-carrier-protein] C-acyltransferase (decarboxylating) (EC 2.3.1.0), encoded by peg_1311.
- H+ + 12-methyl-3-oxo-tetra-decanoyl-ACP + NADPH <-> 12-methyl-3-hydroxy-tetra-decanoyl-ACP + NADP in the cytosol. 12-methyl-3-oxo-tetra-decanoyl-ACP:NADP+ oxidoreductase (EC 1.1.1.0), encoded by peg_415 or peg_1358.
- 12-methyl-3-hydroxy-tetra-decanoyl-ACP <-> 12-methyl-trans-tetra-dec-2-enoyl-ACP + H2O in the cytosol. 12-methyl-3-hydroxy-tetra-decanoyl-ACP hydro-lyase (EC 4.2.1.0), encoded by peg_51.
- H+ + 12-methyl-trans-tetra-dec-2-enoyl-ACP + NADH -> 12-methyl-tetra-decanoyl-ACP + NAD in the cytosol. 12-methyl-trans-tetra-dec-2-enoyl-ACP:NAD+ oxidoreductase (A-specific) (EC 1.3.1.0), encoded by peg_1587.
- H+ + 12-methyl-tetra-decanoyl-ACP + Malonyl-acyl-carrierprotein- -> 14-methyl-3-oxo-hexa-decanoyl-ACP + CO2 + ACP in the cytosol. 12-methyl-tetra-decanoyl-ACP:malonyl-[acyl-carrier-protein] C-acyltransferase (decarboxylating) (EC 2.3.1.0), encoded by peg_1311.
- H+ + 14-methyl-3-oxo-hexa-decanoyl-ACP + NADPH <-> 14-methyl-3-hydroxy-hexa-decanoyl-ACP + NADP in the cytosol. 14-methyl-3-oxo-hexa-decanoyl-ACP:NADP+ oxidoreductase (EC 1.1.1.0), encoded by peg_415 or peg_1358.
- 14-methyl-3-hydroxy-hexa-decanoyl-ACP <-> 14-methyl-trans-hexa-dec-2-enoyl-ACP + H2O in the cytosol. 14-methyl-3-hydroxy-hexa-decanoyl-ACP hydro-lyase (EC 4.2.1.0), encoded by peg_51.
- H+ + NADH + 14-methyl-trans-hexa-dec-2-enoyl-ACP -> NAD + 14-methyl-hexa-decanoyl-ACP in the cytosol. 14-methyl-trans-hexa-dec-2-enoyl-ACP:NAD+ oxidoreductase (A-specific) (EC 1.3.1.0), encoded by peg_1587.
- Hexadecenoyl-ACP + Glycerol-3-phosphate -> 1-hexadec-9-enoyl-sn-glycerol 3-phosphate + ACP in the cytosol. glycerol-3-phosphate acyltransferase (C16:1) (EC 2.3.1.15), encoded by peg_388 and peg_1312.
- Octadecenoyl-ACP + Glycerol-3-phosphate -> 1-octadec-11-enoyl-sn-glycerol 3-phosphate + ACP in the cytosol. glycerol-3-phosphate acyltransferase (C18:1) (EC 2.3.1.15), encoded by peg_388 and peg_1312.
- Glycerol-3-phosphate + Dodecanoyl-ACP -> 1-dodecanoyl-sn-glycerol 3-phosphate + ACP in the cytosol. glycerol-3-phosphate acyltransferase (C12:0) (EC 2.3.1.15), encoded by peg_388 and peg_1312.
- Glycerol-3-phosphate + Tetradecenoyl-ACP -> 1-tetradec-7-enoyl-sn-glycerol 3-phosphate + ACP in the cytosol. glycerol-3-phosphate acyltransferase (C14:1) (EC 2.3.1.15), encoded by peg_388 and peg_1312.
- Myristoyl-ACP + Glycerol-3-phosphate -> 1-tetradecanoyl-sn-glycerol 3-phosphate + ACP in the cytosol. glycerol-3-phosphate acyltransferase (C14:0) (EC 2.3.1.15), encoded by peg_388 and peg_1312.
- Palmitoyl-ACP + Glycerol-3-phosphate -> 1-hexadecanoyl-sn-glycerol 3-phosphate + ACP in the cytosol. glycerol-3-phosphate acyltransferase (C16:0) (EC 2.3.1.15), encoded by peg_388 and peg_1312.
- Palmitoyl-CoA + Glycerol-3-phosphate -> CoA + 1-hexadecanoyl-sn-glycerol 3-phosphate in the cytosol. palmitoyl-glycerol-3-phosphate O-acyltransferase (EC 2.3.1.15), encoded by peg_388 and peg_1312.
- CDP-1,2-diisohexadecanoylglycerol + Glycerol-3-phosphate <-> CMP + Diisohexadecanoylphosphatidylglycerophosphate in the cytosol. isohexadecanoyl-CDPdiacylglycerol:sn-glycerol-3-phosphate 3-phosphatidyltransferase (EC 2.7.8.5), encoded by peg_592.
- CDP-1,2-dianteisopentadecanoylglycerol + Glycerol-3-phosphate <-> CMP + Dianteisopentadecanoylphosphatidylglycerophosphate in the cytosol. anteisopentadecanoyl-CDPdiacylglycerol:sn-glycerol-3-phosphate 3-phosphatidyltransferase (EC 2.7.8.5), encoded by peg_592.
- Glycerol-3-phosphate + CDP-1,2-diisopentadecanoylglycerol <-> CMP + Diisopentadecanoylphosphatidylglycerophosphate in the cytosol. isopentadecanoyl-CDPdiacylglycerol:sn-glycerol-3-phosphate 3-phosphatidyltransferase (EC 2.7.8.5), encoded by peg_592.
- CDP-1,2-diisotetradecanoylglycerol + Glycerol-3-phosphate <-> CMP + Diisotetradecanoylphosphatidylglycerophosphate in the cytosol. isotetradecanoyl-CDPdiacylglycerol:sn-glycerol-3-phosphate 3-phosphatidyltransferase (EC 2.7.8.5), encoded by peg_592.
- D-glucose-6-phosphate <-> D-fructose-6-phosphate in the cytosol. D-Glucose-6-phosphate ketol-isomerase (EC 5.3.1.9), encoded by peg_405.
- D-mannitol-1-phosphate + NAD <-> D-fructose-6-phosphate + H+ + NADH in the cytosol. D-Mannitol-1-phosphate:NAD+ 5-oxidoreductase (EC 1.1.1.17), encoded by peg_286.
- D-Fructose + ATP <-> D-fructose-6-phosphate + ADP in the cytosol. ATP:D-fructose 6-phosphotransferase (EC 2.7.1.1, 2.7.1.4), encoded by peg_1307 or peg_1614.
- 2 H+ + Nitrate -> Nitrite + H2O in the cytosol. rxn00574, spontaneous (no gene).
- GMP + dATP <-> GDP + dADP in the cytosol. guanylate kinase (GMP:dATP), encoded by peg_929.
- H2O + Glycerone-phosphate -> H+ + Phosphate + Glycerone in the cytosol. Glycerone phosphate phosphohydrolase (alkaline optimum) (EC 3.1.3.1, 3.1.3.2), encoded by peg_1776.
- NAD + Dihydrolipoamide <-> H+ + NADH + Lipoamide in the cytosol. Dihydrolipoamide:NAD+ oxidoreductase (EC 1.8.1.4), encoded by peg_1008.
- 2-Oxoglutarate + 4-Hydroxy-L-glutamate <-> 4-Hydroxy-2-oxoglutarate + L-Glutamate in the cytosol. 4-Hydroxy-L-glutamate:2-oxoglutarate aminotransferase (EC 2.6.1.23), encoded by peg_838 or peg_1622 or peg_1775.
- H+ + L-Glutamate + L-3-Cyanoalanine -> gamma-Glutamyl-3-aminopropiononitrile + H2O + CO2 in the cytosol. (5-Glutamyl)-peptide:amino-acid 5-glutamyltransferase (EC 2.3.2.2), encoded by peg_225.
- L-Glutamate + 10-Formyltetrahydrofolate + ATP -> H+ + Phosphate + 10-Formyl-THF-L-glutamate + ADP in the cytosol. 10-Formyltetrahydrofolate:L-glutamate ligase (ADP-forming) (EC 6.3.2.12, 6.3.2.17), encoded by peg_1078.
- 0.6114 L-Lysine + 0.5807 L-Valine + 0.2097 L-Tyrosine + 0.3329 L-Phenylalanine + 0.2145 L-Methionine + 0.3653 L-Arginine + 0.1546 L-Histidine + 0.2801 L-Asparagine + 0.7723 Glycine + 0.4928 L-Glutamine + 0.5107 L-Isoleucine + 0.6555 L-Leucine + 0.2801 L-Aspartate + 0.5051 L-Alanine + 0.4091 L-Serine + 0.4928 L-Glutamate + 0.1028 L-Tryptophan + 0.3041 L-Proline + 0.1073 L-Cysteine + 0.3526 L-Threonine <-> Protein in the cytosol. Protein synthesis (B. subtilis), encoded by peg_484 and peg_682 and peg_486 and peg_1686 and peg_282 and peg_1685 and peg_1046 and peg_202 and peg_1514 and peg_1952 and peg_1038 and peg_281 and peg_1516 and peg_1515 and peg_1999 and peg_2001 and peg_1032 and peg_2000 and peg_1030 and peg_135 and peg_1036 and peg_1035 and peg_50 and peg_418 and peg_1949 and peg_1029 and peg_1028 and peg_1027 and peg_1225 and peg_1423 and peg_1824 and peg_1022 and peg_1021 and peg_1020 and peg_420 and peg_1026 and peg_1422 and peg_1543 and peg_1025 and peg_1223 and peg_1421 and peg_1024 and peg_1222 and peg_1420 and peg_1023 and peg_349 and peg_745 and peg_819 and peg_419 and peg_1019 and peg_1415 and peg_1018 and peg_1017 and peg_1016 and peg_1010 and peg_1015 and peg_194 and peg_1014 and peg_272 and peg_1013 and peg_1211 and peg_1376 and peg_1497 and peg_790 and peg_437 and peg_956 and peg_1290 and peg_1608 and peg_705 and peg_707 and peg_1965 and peg_1645 and peg_1647.
- H2O + ala-L-glu-L <-> L-Alanine + L-Glutamate in the cytosol. aminopeptidase, encoded by peg_121 or peg_184 or peg_182 or peg_1538.
- gly-glu-L + H2O <-> L-Glutamate + Glycine in the cytosol. aminopeptidase, encoded by peg_121 or peg_184 or peg_182 or peg_1538.
- L-alanylglycine + H2O <-> L-Alanine + Glycine in the cytosol. aminopeptidase (EC 3.4.13.18), encoded by peg_121 or peg_184 or peg_182 or peg_1538.
- gly-asn-L + H2O <-> L-Asparagine + Glycine in the cytosol. aminopeptidase, encoded by peg_121 or peg_184 or peg_182 or peg_1538.
- Gly-Gln + H2O <-> Glycine + L-Glutamine in the cytosol. aminopeptidase (EC 3.4.13.18), encoded by peg_121 or peg_184 or peg_182 or peg_1538.
- H2O + Gly-Leu <-> L-Leucine + Glycine in the cytosol. Gly-Leu aminopeptidase (EC 3.4.11.2), encoded by peg_121 or peg_184 or peg_182 or peg_1538.
- H2O + Gly-Phe <-> L-Phenylalanine + Glycine in the cytosol. Gly-Phe aminopeptidase (EC 3.4.11.2), encoded by peg_121 or peg_184 or peg_182 or peg_1538.
- Gly-Tyr + H2O <-> L-Tyrosine + Glycine in the cytosol. Gly-Try aminopeptidase (EC 3.4.11.2), encoded by peg_121 or peg_184 or peg_182 or peg_1538.
- Gly-Cys + H2O <-> Glycine + L-Cysteine in the cytosol. Gly-Cys aminopeptidase (EC 3.4.11.2), encoded by peg_121 or peg_184 or peg_182 or peg_1538.
- gly-asp-L + H2O <-> L-Aspartate + Glycine in the cytosol. aminopeptidase (EC 3.4.13.18), encoded by peg_121 or peg_184 or peg_182 or peg_1538.
- H2O + Gly-Met <-> L-Methionine + Glycine in the cytosol. aminopeptidase (EC 3.4.13.18), encoded by peg_121 or peg_184 or peg_182 or peg_1538.
- H+ + met-L-ala-L + H2O <-> L-Alanine + L-Methionine in the cytosol. aminopeptidase, encoded by peg_121 or peg_184 or peg_182 or peg_1538.
- Ala-His + H2O <-> L-Alanine + L-Histidine in the cytosol. aminopeptidase (EC 3.4.13.18), encoded by peg_121 or peg_184 or peg_182 or peg_1538.
- Ala-Leu + H2O <-> L-Leucine + L-Alanine in the cytosol. aminopeptidase (EC 3.4.13.18), encoded by peg_121 or peg_184 or peg_182 or peg_1538.
- ala-L-Thr-L + H2O <-> L-Alanine + L-Threonine in the cytosol. aminopeptidase, encoded by peg_121 or peg_184 or peg_182 or peg_1538.
- Ala-Gln + H2O <-> L-Alanine + L-Glutamine in the cytosol. aminopeptidase (EC 3.4.13.18), encoded by peg_121 or peg_184 or peg_182 or peg_1538.
- ala-L-asp-L + H2O <-> L-Aspartate + L-Alanine in the cytosol. aminopeptidase (EC 3.4.13.18), encoded by peg_121 or peg_184 or peg_182 or peg_1538.
- 1-deoxy-D-xylulose5-phosphate + L-Tyrosine + ATP + L-Cysteine -> 4-Methyl-5--2-phosphoethyl-thiazole + PPi + AMP + L-Alanine + 4-Hydroxy-benzylalcohol + H2O + CO2 in the cytosol. thiazole phosphate synthesis, encoded by peg_1660 or peg_1983 or peg_1234 or peg_1860 or peg_1661 or peg_923.
- trdrd + O-Acetyl-L-serine + H2S2O3 <-> Acetate + Sulfite + trdox + L-Cysteine in the cytosol. cysteine synthase (Thiosulfate) (EC 2.5.1.47, 2.5.1.49), encoded by peg_1553 or peg_1480.
- Citrate <-> Acetate + Oxaloacetate in the cytosol. Citrate oxaloacetate-lyase ((pro-3S)-CH2COO- -->acetate) (EC 4.1.3.6), encoded by peg_983.
- Isopentenyldiphosphate + pendp -> PPi + all-trans-Hexaprenyl diphosphate in the cytosol. PPTT (EC 2.5.1.-, 2.5.1.33), encoded by peg_1657 or peg_1060.
- Isopentenyldiphosphate + all-trans-Hexaprenyl diphosphate -> PPi + all-trans-Heptaprenyl diphosphate in the cytosol. trans-hexaprenyltranstransferase (EC 2.5.1.-, 2.5.1.30), encoded by peg_1657 or peg_1060.
- Isopentenyldiphosphate + all-trans-Heptaprenyl diphosphate -> PPi + Farnesylfarnesylgeraniol in the cytosol. rxn12008 (EC 2.5.1.-), encoded by peg_1657 or peg_1060.
- UTP + AMP <-> UDP + ADP in the cytosol. Uridine triphosphate:AMP phosphotransferase (EC 2.7.4.10), encoded by GAP.
- ATP + NH3 + Undecaprenyl-diphospho-N-acetylmuramoyl-(N-acetylglucosamine)-L-alanyl-D-glutamyl-L-lysyl-D-alanyl-D-alanine -> H+ + Phosphate + Undecaprenyl-diphospho-N-acetylmuramoyl-(N-acetylglucosamine)-L-alanyl-D-glutaminyl-L-lysyl-D-alanyl-D-alanine + ADP in the cytosol. Undecaprenyl-diphospho-N-acetylmuramoyl-(N-acetylglucosamine)- (EC 6.3.1.2), encoded by peg_989.
- Undecaprenyl-diphospho-N-acetylmuramoyl--N-acetylglucosamine-L-ala-D-glu-meso-2-6-diaminopimeloyl-D-ala-D-ala + ATP + NH3 -> H+ + Phosphate + ADP + Undecaprenyl-diphospho-N-acetylmuramoyl-(N-acetylglucosamine)-L-alanyl-D-glutaminyl-meso-2,6-diaminopimeloyl-D-alanyl-D-alanine in the cytosol. Undecaprenyl-diphospho-N-acetylmuramoyl-(N-acetylglucosamine)- (EC 6.3.1.2), encoded by peg_989.
- heptosyl-heptosyl-kdo2-lipidA + ATP <-> phospho-heptosyl-heptosyl-kdo2-lipidA + ADP in the cytosol. LPS heptose kinase I (LPS core synthesis), encoded by INITIAL.
- ADP-L-glycero-D-manno-heptose + phospho-heptosyl-heptosyl-kdo2-lipidA <-> heptosyl-phospho-heptosyl-heptosyl-kdo2-lipidA + ADP in the cytosol. heptosyltransferase III (LPS core synthesis), encoded by INITIAL.
- heptosyl-phospho-heptosyl-heptosyl-kdo2-lipidA + ATP <-> ADP + phospho-heptosyl-phospho-heptosyl-heptosyl-kdo2-lipidA in the cytosol. LPS heptose kinase II (LPS core synthesis), encoded by INITIAL.
- CMP-KDO + phospho-heptosyl-phospho-heptosyl-heptosyl-kdo2-lipidA <-> kdo-phospho-heptosyl-phospho-heptosyl-heptosyl-kdo2-lipidA + CMP in the cytosol. 3-deoxy-D-manno-octulosonic acid transferase III (LPS core biosynthesis), encoded by INITIAL.
- dTDP-rhamnose + kdo-phospho-heptosyl-phospho-heptosyl-heptosyl-kdo2-lipidA <-> dTDP + inner core oligosaccharide lipid A in the cytosol. rhamnosyltransferase I (LPS core biosynthesis), encoded by INITIAL.
- TTP + NAD <-> NADP + dTDP in the cytosol. NAD kinase (dTTP) (EC 2.7.1.23), encoded by peg_166.
- UDP-glucose + inner core oligosaccharide lipid A <-> glucosyl-inner core oligosaccharide lipid A + UDP in the cytosol. glucosyltransferase I (LPS core synthesis), encoded by INITIAL.
- UDP-glucose + glucosyl-inner core oligosaccharide lipid A <-> galactosyl-glucosyl-inner core oligosaccharide lipid A + UDP in the cytosol. galactosyltransferase I (LPS core synthesis), encoded by INITIAL.
- galactosyl-glucosyl-inner core oligosaccharide lipid A + UDP-glucose <-> UDP + glucosyl-galactosyl-glucosyl-inner core oligosaccharide lipid A in the cytosol. glucosyltransferase II (LPS core synthesis), encoded by INITIAL.
- UDP-glucose + glucosyl-galactosyl-glucosyl-inner core oligosaccharide lipid A <-> glucosyl-glucosyl-galactosyl-glucosyl-inner core oligosaccharide lipid A + UDP in the cytosol. glucosyltransferase III (LPS core synthesis), encoded by INITIAL.
- glucosyl-glucosyl-galactosyl-glucosyl-inner core oligosaccharide lipid A + ADP-L-glycero-D-manno-heptose <-> ADP + core oligosaccharide lipid A in the cytosol. heptosyltransferase IV (LPS core synthesis), encoded by INITIAL.
- H+ + Malonyl-acyl-carrierprotein- + hexadecanoyl-acp -> 3-Oxooctodecanoyl-ACP + CO2 + ACP in the cytosol. 3-Oxooctodecanoyl-ACP:malonyl-[acyl-carrier-protein] C-acyltransferase (decarboxylating) (EC 2.3.1.0), encoded by peg_1311.
- 3-Oxooctodecanoyl-ACP + H+ + NADPH <-> NADP + 3-Hydroxyoctodecanoyl-ACP in the cytosol. 3-Hydroxyoctodecanoyl-ACP:NADP+ oxidoreductase (EC 1.1.1.0), encoded by peg_415 or peg_1358.
- 3-Hydroxyoctodecanoyl-ACP <-> trans-Octodec-2-enoyl-ACP + H2O in the cytosol. trans-Octodec-2-enoyl-ACP hydro-lyase (EC 4.2.1.0), encoded by peg_51.
- H+ + NADH + trans-Octodec-2-enoyl-ACP -> Octodecanoyl-ACP + NAD in the cytosol. trans-Octodec-2-enoyl-ACP:NAD+ oxidoreductase (A-specific) (EC 1.3.1.0), encoded by peg_1587.
- 5-Hydroxyisourate + H2O -> (S)(+)-Allantoin_C4H6N4O3 + CO2 in the cytosol. rxn04133, spontaneous (no gene).
- 5-Hydroxyisourate + H2O -> (R)-Allantoin + CO2 in the cytosol. rxn04132, spontaneous (no gene).
- H2CO3 + ATP + AIR -> H+ + Phosphate + 5'-Phosphoribosyl-4-carboxy-5-aminoimidazole + ADP in the cytosol. NCAIR synthetase and NCAIR mutase, encoded by peg_256 and peg_257.
- ALCTT <-> 2-Oxo-3-hydroxyisovalerate in the cytosol. 2-Acetolactate methylmutase (EC 5.4.99.3), encoded by peg_46.
- 1,2-dioctadec-11-enoyl-sn-glycerol 3-phosphate + CTP <-> PPi + CDP-1,2-dioctadec-11-enoylglycerol in the cytosol. CDP-diacylglycerol synthetase (n-C18:1) (EC 2.7.7.41), encoded by peg_344.
- CDP-1,2-dioctadec-11-enoylglycerol + L-Serine -> H+ + CMP + phosphatidylserine dioctadec-11-enoyl in the cytosol. Phosphatidylserine syntase (n-C18:1) (EC 2.7.8.8), encoded by peg_352.
- 2 H+ + phosphatidylserine dioctadec-11-enoyl <-> phosphatidylethanolamine dioctadec-11-enoyl + CO2 in the cytosol. Phosphatidylserine decarboxylase (n-C18:1) (EC 4.1.1.65), encoded by peg_353.
- 1,2-dihexadec-9-enoyl-sn-glycerol 3-phosphate + CTP <-> PPi + CDP-1,2-dihexadec-9-enoylglycerol in the cytosol. CDP-diacylglycerol synthetase (n-C16:1) (EC 2.7.7.41), encoded by peg_344.
- L-Serine + CDP-1,2-dihexadec-9-enoylglycerol -> H+ + CMP + phosphatidylserine dihexadec-9-enoyl in the cytosol. Phosphatidylserine syntase (n-C16:1) (EC 2.7.8.8), encoded by peg_352.
- 2 H+ + phosphatidylserine dihexadec-9-enoyl <-> phosphatidylethanolamine dihexadec-9enoyl + CO2 in the cytosol. Phosphatidylserine decarboxylase (n-C16:1) (EC 4.1.1.65), encoded by peg_353.
- H+ + NADH + 2-C-methyl-D-erythritol2-4-cyclodiphosphate -> 1-Hydroxy-2-methyl-2-butenyl 4-diphosphate + NAD + H2O in the cytosol. MECDPDH, encoded by peg_676.
- 1,2-dihexadecanoyl-sn-glycerol 3-phosphate + CTP <-> PPi + CDP-1,2-dihexadecanoylglycerol in the cytosol. CDP-diacylglycerol synthetase (n-C16:0) (EC 2.7.7.41), encoded by peg_344.
- L-Serine + CDP-1,2-dihexadecanoylglycerol -> H+ + CMP + phosphatidylserine dihexadecanoyl in the cytosol. Phosphatidylserine syntase (n-C16:0) (EC 2.7.8.8), encoded by peg_352.
- 2 H+ + phosphatidylserine dihexadecanoyl <-> phosphatidylethanolamine dihexadecanoyl + CO2 in the cytosol. Phosphatidylserine decarboxylase (n-C16:0) (EC 4.1.1.65), encoded by peg_353.
- 1,2-didodecanoyl-sn-glycerol 3-phosphate + CTP <-> PPi + CDP-1,2-didodecanoylglycerol in the cytosol. CDP-diacylglycerol synthetase (n-C12:0) (EC 2.7.7.41), encoded by peg_344.
- CDP-1,2-didodecanoylglycerol + L-Serine -> H+ + CMP + phosphatidylserine didodecanoyl in the cytosol. Phosphatidylserine syntase (n-C12:0) (EC 2.7.8.8), encoded by peg_352.
- 2 H+ + phosphatidylserine didodecanoyl <-> phosphatidylethanolamine didodecanoyl + CO2 in the cytosol. Phosphatidylserine decarboxylase (n-C12:0) (EC 4.1.1.65), encoded by peg_353.
- 1,2-ditetradec-7-enoyl-sn-glycerol 3-phosphate + CTP <-> PPi + CDP-1,2-ditetradec-7-enoylglycerol in the cytosol. CDP-diacylglycerol synthetase (n-C14:1) (EC 2.7.7.41), encoded by peg_344.
- L-Serine + CDP-1,2-ditetradec-7-enoylglycerol -> H+ + CMP + phosphatidylserine ditetradec-7-enoyl in the cytosol. Phosphatidylserine syntase (n-C14:1) (EC 2.7.8.8), encoded by peg_352.
- 2 H+ + phosphatidylserine ditetradec-7-enoyl <-> phosphatidylethanolamine ditetradec-7-enoyl + CO2 in the cytosol. Phosphatidylserine decarboxylase (n-C14:1) (EC 4.1.1.65), encoded by peg_353.
- 1,2-ditetradecanoyl-sn-glycerol 3-phosphate + CTP <-> PPi + CDP-1,2-ditetradecanoylglycerol in the cytosol. CDP-diacylglycerol synthetase (n-C14:0) (EC 2.7.7.41), encoded by peg_344.
- L-Serine + CDP-1,2-ditetradecanoylglycerol -> H+ + phosphatidylserine ditetradecanoyl + CMP in the cytosol. Phosphatidylserine syntase (n-C14:0) (EC 2.7.8.8), encoded by peg_352.
- 2 H+ + phosphatidylserine ditetradecanoyl <-> phosphatidylethanolamine ditetradecanoyl + CO2 in the cytosol. Phosphatidylserine decarboxylase (n-C14:0) (EC 4.1.1.65), encoded by peg_353.
- 0.6684 dCTP + 0.8807 TTP + 0.6692 dGTP + 0.884 dATP <-> 3.1023 PPi + DNA in the cytosol. DNA synthesis, encoded by peg_1252 or peg_386 or peg_860 or peg_57 or peg_1333 or peg_1188 or peg_1070 or peg_907 or peg_1818 or peg_1927 or peg_192 or peg_1445 or peg_1207 or peg_1449.
- 0.6331 UTP + 0.9496 GTP + 0.5853 CTP + 0.7706 ATP <-> 2.9386 PPi + mRNA in the cytosol. mRNA synthesis, encoded by peg_1253 and peg_1929 and peg_1052 and peg_212 and peg_1037 and peg_1255 and peg_1228 and peg_1227 and peg_1501 and peg_1951.
- H+ + fa1 + CoA + ATP -> PPi + fa1coa + AMP in the cytosol. FACOAL140(ISO) (EC 6.2.1.3), encoded by peg_1200.
- fa4 + H+ + CoA + ATP -> PPi + AMP + fa4coa in the cytosol. FACOAL150(anteiso) (EC 6.2.1.3), encoded by peg_1200.
- H+ + fa3 + CoA + ATP -> PPi + fa3coa + AMP in the cytosol. FACOAL150(ISO) (EC 6.2.1.3), encoded by peg_1200.
- LACT + H2O <-> D-Glucose + Galactose in the cytosol. Lactose galactohydrolase (EC 3.2.1.108, 3.2.1.23), encoded by peg_1706.
- H+ + CoA + fa6 + ATP -> PPi + AMP + fa6coa in the cytosol. FACOAL160(ISO) (EC 6.2.1.3), encoded by peg_1200.
- H+ + fa12 + CoA + ATP -> PPi + fa12coa + AMP in the cytosol. FACOAL170(anteiso) (EC 6.2.1.3), encoded by peg_1200.
- H+ + fa11 + CoA + ATP -> PPi + AMP + fa11coa in the cytosol. FACOAL170(ISO) (EC 6.2.1.3), encoded by peg_1200.
- CTP + 1,2-diisohexadecanoyl-sn-glycerol 3-phosphate <-> PPi + CDP-1,2-diisohexadecanoylglycerol in the cytosol. isohexadecanoyl-phosphatidate cytidylyltransferase (EC 2.7.7.41), encoded by peg_344.
- CDP-1,2-diisohexadecanoylglycerol + L-Serine -> H+ + Diisohexadecanoylphosphatidylserine + CMP in the cytosol. isohexadecanoyl-CDPdiacylglycerol-serine O-phosphatidyltransferase (EC 2.7.8.8), encoded by peg_352.
- 2 H+ + Diisohexadecanoylphosphatidylserine <-> Diisohexadecanoylphosphatidylethanolamine + CO2 in the cytosol. isohexadecanoyl-phosphatidylserine decarboxylase (EC 4.1.1.65), encoded by peg_353.
- 1,2-dianteisopentadecanoyl-sn-glycerol 3-phosphate + CTP <-> PPi + CDP-1,2-dianteisopentadecanoylglycerol in the cytosol. anteisopentadecanoyl-phosphatidate cytidylyltransferase (EC 2.7.7.41), encoded by peg_344.
- CDP-1,2-dianteisopentadecanoylglycerol + L-Serine -> H+ + CMP + Dianteisopentadecanoylphosphatidylserine in the cytosol. anteisopentadecanoyl-CDPdiacylglycerol-serine O-phosphatidyltransferase (EC 2.7.8.8), encoded by peg_352.
- 2 H+ + Dianteisopentadecanoylphosphatidylserine <-> Dianteisopentadecanoylphosphatidylethanolamine + CO2 in the cytosol. anteisopentadecanoyl-phosphatidylserine decarboxylase (EC 4.1.1.65), encoded by peg_353.
- 1,2-diisopentadecanoyl-sn-glycerol 3-phosphate + CTP <-> PPi + CDP-1,2-diisopentadecanoylglycerol in the cytosol. isopentadecanoyl-phosphatidate cytidylyltransferase (EC 2.7.7.41), encoded by peg_344.
- L-Serine + CDP-1,2-diisopentadecanoylglycerol -> H+ + CMP + Diisopentadecanoylphosphatidylserine in the cytosol. isopentadecanoyl-CDPdiacylglycerol-serine O-phosphatidyltransferase (EC 2.7.8.8), encoded by peg_352.
- 2 H+ + Diisopentadecanoylphosphatidylserine <-> Diisopentadecanoylphosphatidylethanolamine + CO2 in the cytosol. isopentadecanoyl-phosphatidylserine decarboxylase (EC 4.1.1.65), encoded by peg_353.
- 1,2-diisotetradecanoyl-sn-glycerol 3-phosphate + CTP <-> PPi + CDP-1,2-diisotetradecanoylglycerol in the cytosol. isotetradecanoyl-phosphatidate cytidylyltransferase (EC 2.7.7.41), encoded by peg_344.
- CDP-1,2-diisotetradecanoylglycerol + L-Serine -> H+ + Diisotetradecanoylphosphatidylserine + CMP in the cytosol. isotetradecanoyl-CDPdiacylglycerol-serine O-phosphatidyltransferase (EC 2.7.8.8), encoded by peg_352.
- 2 H+ + Diisotetradecanoylphosphatidylserine <-> Diisotetradecanoylphosphatidylethanolamine + CO2 in the cytosol. isotetradecanoyl-phosphatidylserine decarboxylase (EC 4.1.1.65), encoded by peg_353.
- GTP + Sulfate + H2O + ATP <-> GDP + PPi + APS + Phosphate in the cytosol. Sulfate adenyltransferase, encoded by peg_500 and peg_501.
- APS + trdrd -> AMP + Sulfite + trdox in the cytosol. APSPTi (EC 1.8.4.10), encoded by peg_503.
- H+ + octadecenoate + CoA + ATP -> PPi + Octadecenoyl-CoA + AMP in the cytosol. fatty-acid--CoA ligase (octadecenoate), encoded by peg_1200.
- H+ + hexadecenoate + CoA + ATP -> PPi + AMP + Hexadecenoyl-CoA in the cytosol. fatty-acid--CoA ligase (hexadecenoate), peroxisomal, encoded by peg_1200.
- gly-pro-L + H2O -> H+ + Glycine + L-Proline in the cytosol. aminopeptidase, encoded by peg_121 or peg_184 or peg_182 or peg_1538.
- Succinylbenzoyl-CoA -> CoA + 1-4-Dihydroxy-2-naphthoate in the cytosol. O-Succinylbenzoyl-CoA 1,4-dihydroxy-2-naphthoate-lyase (EC 4.1.3.36), encoded by GAP.
- trdrd + H2O2 -> trdox + 2 H2O in the cytosol. hydrogen peroxide reductase (thioredoxin) (EC 1.11.1.-), encoded by peg_3.
- Triphosphate + H+ + AMP <-> PPi + ADP in the cytosol. adenylate kinase (Inorganic triphosphate), encoded by peg_1034.
- 2-Octaprenyl-6-methoxyphenol + O2 -> 2-Octaprenyl-6-methoxy-1,4-benzoquinone + H2O in the cytosol. 2-octaprenyl-6-methoxyphenol hydroxylase, encoded by peg_1598.
- fe3 [extracellular space] + 2 Citrate [extracellular space] + H2O [cytosol] + ATP [cytosol] -> H+ [cytosol] + Phosphate [cytosol] + 2 Citrate [cytosol] + ADP [cytosol] + fe3 [cytosol]. iron (III) dicitrate transport via ABC system, encoded by peg_1996 or peg_725 or peg_726.
- Citrate <-> Isocitrate in the cytosol. citrate hydro-lyase (EC 4.2.1.3), encoded by peg_1039.
- H+ + NADH + Menaquinone 8 -> NAD + Menaquinol 8 in the cytosol. NADH dehydrogenase (menaquinone-8 & 0 protons) (EC 1.6.5.3), encoded by peg_19.
- H+ + NADH + 2-Demethylmenaquinone 8 -> 2-Demethylmenaquinol 8 + NAD in the cytosol. NADH dehydrogenase (demethylmenaquinone-8 & 0 protons) (EC 1.6.5.2, 1.6.5.3), encoded by peg_19.
- 2-Demethylmenaquinol 8 + Fumarate <-> Succinate + 2-Demethylmenaquinone 8 in the cytosol. fumarate reductase (EC 1.3.99.1), encoded by GAP.
- 2-Demethylmenaquinone 8 + S-Adenosyl-L-methionine -> H+ + S-Adenosyl-homocysteine + Menaquinone 8 in the cytosol. S-adenosylmethione:2-demethylmenaquinone methyltransferase, encoded by peg_380.
- H+ + 5-Methyltetrahydropteroyltri-L-glutamate + S-Adenosyl-homocysteine <-> Tetrahydropteroyltri-L-glutamate + S-Adenosyl-L-methionine in the cytosol. Methyltransferase (EC 2.1.1.-), encoded by peg_1838.
- Dethiobiotin + S + S-Adenosyl-L-methionine -> H+ + 5'-Deoxyadenosine + L-Methionine + BIOT in the cytosol. Biotin synthase (EC 2.8.1.6), encoded by peg_590.
- S-Dihydroorotate + Menaquinone 8 -> Orotate + Menaquinol 8 in the cytosol. dihydroorotic acid (menaquinone-8) (EC 1.3.3.1), encoded by peg_616.
- Carboxybiotin-carboxyl-carrier protein + Acetyl-CoA <-> Holo-[carboxylase] + Malonyl-CoA in the cytosol. Acetyl-CoA:carbon-dioxide ligase (ADP-forming) (EC 6.4.1.2), encoded by peg_1079 and peg_1095.
- Holo-[carboxylase] + H2CO3 + ATP <-> H+ + Phosphate + Carboxybiotin-carboxyl-carrier protein + ADP in the cytosol. biotin-carboxyl-carrier-protein:carbon-dioxide ligase (ADP-forming) (EC 6.3.4.14), encoded by peg_1231 and peg_1232 and peg_1280.